MEint1363_SEED_model (celawson87/reverseEcology): Peptidoglycan biosynthesis
Organism: an organism or community that the file does not name
6 reactions and 5 genes.
The model file names no subsystems; reactions are grouped by the subsystem or pathway that their identifiers have in BiGG, VMH, KEGG or MetaCyc, so a group may be only a fragment of its pathway.

- Bactoprenyl diphosphate + H2O => H+ + Phosphate + Undecaprenylphosphate in the cytosol_0. Undecaprenyl-diphosphate phosphohydrolase (EC 3.6.1.27), encoded by MEint1363_CDS_497.
- UDP-N-acetylmuramoyl-L-alanyl-D-glutamyl-6-carboxy-L-lysyl-D-alanyl- D-alanine + Undecaprenylphosphate <=> Undecaprenyl-diphospho-N-acetylmuramoyl-L-alanyl-D-glutamyl-meso-2-6-diaminopimeloyl-D-alanyl-D-alanine + UMP in the cytosol_0. UDPMurAc(oyl-L-Ala-D-gamma-Glu-L-Lys-D-Ala-D-Ala):undecaprenyl- (EC 2.7.8.13), encoded by MEint1363_CDS_681.
- UDPMurAc(oyl-L-Ala-D-gamma-Glu-L-Lys-D-Ala-D-Ala) + Undecaprenylphosphate <=> UMP + MurAc(oyl-L-Ala-D-gamma-Glu-L-Lys-D-Ala-D-Ala)-diphospho- undecaprenol in the cytosol_0. UDPMurAc(oyl-L-Ala-D-gamma-Glu-L-Lys-D-Ala-D-Ala):undecaprenyl- (EC 2.7.8.13), encoded by MEint1363_CDS_681.
- MurAc(oyl-L-Ala-D-gamma-Glu-L-Lys-D-Ala-D-Ala)-diphospho- undecaprenol + UDP-N-acetylglucosamine <=> UDP + Undecaprenyl-diphospho-N-acetylmuramoyl-(N-acetylglucosamine)-L-alanyl-gamma-D-glutamyl-L-lysyl-D-alanyl-D-alanine in the cytosol_0. UDP-N-acetylglucosamine-N-acetylmuramyl-(pentapeptide)pyrophosphoryl-undecaprenol N-acetylglucosamine transferase (EC 2.4.1.227), encoded by MEint1363_CDS_684.
- ATP + NH3 + Undecaprenyl-diphospho-N-acetylmuramoyl-(N-acetylglucosamine)-L-alanyl-gamma-D-glutamyl-L-lysyl-D-alanyl-D-alanine => H+ + Phosphate + Undecaprenyl-diphospho-N-acetylmuramoyl-(N-acetylglucosamine)-L-alanyl-D-isoglutaminyl-L-lysyl-D-alanyl-D-alanine + ADP in the cytosol_0. Undecaprenyl-diphospho-N-acetylmuramoyl-(N-acetylglucosamine)- (EC 6.3.1.2), encoded by MEint1363_CDS_451 or MEint1363_CDS_746.
- Undecaprenyl-diphospho-N-acetylmuramoyl-L-alanyl-D-glutamyl-meso-2-6-diaminopimeloyl-D-alanyl-D-alanine + UDP-N-acetylglucosamine <=> UDP + Undecaprenyl-diphospho-N-acetylmuramoyl--N-acetylglucosamine-L-ala-D-glu-meso-2-6-diaminopimeloyl-D-ala-D-ala in the cytosol_0. UDP-N-acetylglucosamine-N-acetylmuramyl-(pentapeptide)pyrophosphoryl-undecaprenol N-acetylglucosamine transferase (EC 2.4.1.227), encoded by MEint1363_CDS_684.

Genes: MEint1363_CDS_451, MEint1363_CDS_746, MEint1363_CDS_497, MEint1363_CDS_684, MEint1363_CDS_681